One subsystem of iEcun (maureencarey/paradigm), a genome-scale metabolic model of an organism or community that the file does not name: 33 reactions and 5 genes.
The model file names no subsystems; reactions are grouped by the subsystem or pathway that their identifiers have in BiGG, VMH, KEGG or MetaCyc, so a group may be only a fragment of its pathway.

1. 1-octadecanoyl-sn-glycerol 3-phosphate O-acyltransferase (n-C18:0), EC 2.3.1.51
   1-octadecanoyl-sn-glycerol 3-phosphate + Octadecanoyl-ACP (n-C18:0ACP) -> Acyl carrier protein + 1,2-dioctadecanoyl-sn-glycerol 3-phosphate  (cytoplasm)
   MetaNetX MNXR95565

2. Phosphatidylserine syntase (n-C16:0), EC 2.7.8.8
   CDP-1,2-dihexadecanoylglycerol + L-Serine -> CMP + H+ + Phosphatidylserine (dihexadecanoyl, n-C16:0)  (cytoplasm)
   MetaNetX MNXR103269

3. Phosphatidylserine syntase (n-C18:0), EC 2.7.8.8
   CDP-1,2-dioctadecanoylglycerol + L-Serine -> CMP + H+ + Phosphatidylserine (dioctadecanoyl, n-C18:0)  (cytoplasm)
   MetaNetX MNXR103271

4. CDP-diacylglycerol synthetase (18:1(9Z)/16:0)
   CTP + 3 H+ + 1-(9Z)-octadecenoyl,2-hexadecanoyl-sn-glycerol 3-phosphate -> CDP-1-(11Z)-octadecenoyl,2-hexadecanoyl-sn-glycerol + Diphosphate  (cytoplasm)
   MetaNetX MNXR96549

5. CDP-diacylglycerol: myo-inositol 3-phosphatidyltransferase (18:1(9Z)/16:0)
   CDP-1-(11Z)-octadecenoyl,2-hexadecanoyl-sn-glycerol + Myo-Inositol -> CMP + 2 H+ + 1-Phosphatidyl-D-myo-inositol (1-(9Z)-octadecenoyl,2-hexadecanoyl, 18:1(9Z)/16:0)  (cytoplasm)
   MetaNetX MNXR96526

6. Lysophospholipase (18:0)
   1-Acyl-sn-glycero-3-phosphoethanolamine (n-C18:0) + H2O -> Sn-Glycero-3-phosphoethanolamine + H+ + Octadecanoate (n-C18:0)  (cytoplasm)
   MetaNetX MNXR143196

7. Glycerophosphodiester phosphodiesterase (Glycerophosphoethanolamine), EC 3.1.4.2, 3.1.4.46
   Sn-Glycero-3-phosphoethanolamine + H2O -> Ethanolamine + Glycerol 3-phosphate + H+  (cytoplasm)
   Genes: ECU01_1380
   Rhea 29319, 29322; KEGG R01470; MetaNetX MNXR100411

8. Glycerol 3 phosphate dehydrogenase  menaquinone 7
   Glycerol 3-phosphate + Menaquinone 7 -> Dihydroxyacetone phosphate + Menaquinol 7  (cytoplasm)
   MetaNetX MNXR99879

9. Glycerol 3 phosphate dehydrogenase  NAD, EC 1.1.1.94, 1.1.1.8
   Dihydroxyacetone phosphate + H+ + NADH -> Glycerol 3-phosphate + NAD+  (cytoplasm)
   Rhea 11095, 11092; KEGG R00842; MetaNetX MNXR99876

10. Lysophospholipase (18:1(9Z))
   1-Acyl-sn-glycero-3-phosphoethanolamine (18:1(9Z)) + H2O -> Sn-Glycero-3-phosphoethanolamine + H+ + Octadecenoate (18:1(9Z))  (cytoplasm)
   MetaNetX MNXR101198

11. Phosphatidylserine syntase (n-C14:1)
   CDP-1,2-ditetradec-7-enoylglycerol + L-Serine -> CMP + H+ + Phosphatidylserine (ditetradec-7-enoyl, n-C14:1)  (cytoplasm)
   MetaNetX MNXR103268

12. Phosphatidylserine syntase (n-C16:1), EC 2.7.8.8
   CDP-1,2-dihexadec-9-enoylglycerol + L-Serine -> CMP + H+ + Phosphatidylserine (dihexadec-9-enoyl, n-C16:1)  (cytoplasm)
   MetaNetX MNXR103270

13. Phosphoethanolamine cytidyltransferase, EC 2.7.7.14
   CTP + Ethanolamine phosphate + H+ -> CDPethanolamine + Diphosphate  (cytoplasm)
   Rhea 24594, 24595; KEGG R02038; MetaNetX MNXR102498

14. CDP-ethanolamine: diacylglycerol ethanolamine phosphotransferase (18:0/18:1(9Z))
   1,2-Diacyl-sn-glycerol (1-octadecanoyl,2-(9Z)-octadecenoyl, 18:0/18:1(9Z)) + CDPethanolamine -> CMP + H+ + Phosphatidylethanolamine (18:0/18:1(9Z))  (cytoplasm)
   MetaNetX MNXR97970

15. CDP-ethanolamine: diacylglycerol ethanolamine phosphotransferase (18:1(11Z)/18:1(9Z))
   1,2-Diacyl-sn-glycerol (1-(11Z)-octadecenoyl,2-(9Z)-octadecenoyl, 18:1(11Z)/18:1(9Z)) + CDPethanolamine -> CMP + H+ + Phosphatidylethanolamine (18:1(11Z)/18:1(9Z))  (cytoplasm)
   MetaNetX MNXR97971

16. CDP-ethanolamine: diacylglycerol ethanolamine phosphotransferase (18:1(9Z)/18:1(9Z))
   1,2-Diacyl-sn-glycerol (1,2-di-(9Z)-octadecenoyl, 18:1(9Z)/18:1(9Z)) + CDPethanolamine -> CMP + H+ + Phosphatidylethanolamine (18:1(9Z)/18:1(9Z))  (cytoplasm)
   MetaNetX MNXR97972

17. 1-hexadec-7-enoyl-sn-glycerol 3-phosphate O-acyltransferase (n-C16:1), EC 2.3.1.51
   1-hexadec-9-enoyl-sn-glycerol 3-phosphate + Cis-hexadec-9-enoyl-[acyl-carrier protein] (n-C16:1) -> Acyl carrier protein + 1,2-dihexadec-9-enoyl-sn-glycerol 3-phosphate  (cytoplasm)
   MetaNetX MNXR95564

18. Phosphatidylserine syntase (n-C14:0)
   CDP-1,2-ditetradecanoylglycerol + L-Serine -> CMP + H+ + Phosphatidylserine (ditetradecanoyl, n-C14:0)  (cytoplasm)
   MetaNetX MNXR103267

19. Phosphatidylserine syntase (n-C18:1), EC 2.7.8.8
   CDP-1,2-dioctadec-11-enoylglycerol + L-Serine -> CMP + H+ + Phosphatidylserine (dioctadec-11-enoyl, n-C18:1)  (cytoplasm)
   MetaNetX MNXR103272

20. Choline phosphate cytididyltransferase, EC 2.7.7.15
   Choline phosphate + CTP + H+ -> CDPcholine + Diphosphate  (cytoplasm)
   Rhea 19000, 18997; KEGG R01890; MetaNetX MNXR96686

21. CDP-diacylglycerol synthetase (18:1(11Z)/16:0)
   CTP + 3 H+ + 1-(11Z)-octadecenoyl,2-hexadecanoyl-sn-glycerol 3-phosphate -> CDP-1-(9Z)-octadecenoyl,2-hexadecanoyl-sn-glycerol + Diphosphate  (cytoplasm)
   MetaNetX MNXR96548

22. CDP-diacylglycerol: myo-inositol 3-phosphatidyltransferase (18:1(11Z)/16:0)
   CDP-1-(9Z)-octadecenoyl,2-hexadecanoyl-sn-glycerol + Myo-Inositol -> CMP + 2 H+ + 1-Phosphatidyl-D-myo-inositol (1-(11Z)-octadecenoyl,2-hexadecanoyl, 18:1(11Z)/16:0)  (cytoplasm)
   MetaNetX MNXR96525

23. Lysophospholipase (18:1(11Z))
   1-Acyl-sn-glycero-3-phosphoethanolamine (18:1(11Z)) + H2O -> Sn-Glycero-3-phosphoethanolamine + H+ + Octadecenoate (n-C18:1)  (cytoplasm)
   MetaNetX MNXR101197

24. Lysophospholipase (18:2(9Z,12Z))
   1-Acyl-sn-glycero-3-phosphoethanolamine (18:2(9Z,12Z)) + H2O -> Sn-Glycero-3-phosphoethanolamine + H+ + Linoleic acid (all cis C18:2) n-6  (cytoplasm)
   MetaNetX MNXR101199

25. 1-tetradecanoyl-sn-glycerol 3-phosphate O-acyltransferase (n-C12:0), EC 2.3.1.51
   1-dodecanoyl-sn-glycerol 3-phosphate + Dodecanoyl-ACP (n-C12:0ACP) -> Acyl carrier protein + 1,2-didodecanoyl-sn-glycerol 3-phosphate  (cytoplasm)
   MetaNetX MNXR95558

26. 1-hexadecanoyl-sn-glycerol 3-phosphate O-acyltransferase (n-C16:0), EC 2.3.1.51
   1-hexadecanoyl-sn-glycerol 3-phosphate + Palmitoyl-ACP (n-C16:0ACP) -> Acyl carrier protein + 1,2-dihexadecanoyl-sn-glycerol 3-phosphate  (cytoplasm)
   MetaNetX MNXR95561

27. 1-octadec-7-enoyl-sn-glycerol 3-phosphate O-acyltransferase (n-C18:1), EC 2.3.1.51
   1-octadec-11-enoyl-sn-glycerol 3-phosphate + Cis-octadec-11-enoyl-[acyl-carrier protein] (n-C18:1) -> Acyl carrier protein + 1,2-dioctadec-11-enoyl-sn-glycerol 3-phosphate  (cytoplasm)
   MetaNetX MNXR95567

28. Glycerophosphodiester phosphodiesterase (Glycerophosphocholine), EC 3.1.4.2, 3.1.4.46
   Sn-Glycero-3-phosphocholine + H2O -> Choline + Glycerol 3-phosphate + H+  (cytoplasm)
   Rhea 16064, 16062; KEGG R01030; MetaNetX MNXR100410

29. Phosphatidylserine syntase (n-C12:0), EC 2.7.8.8
   CDP-1,2-didodecanoylglycerol + L-Serine -> CMP + H+ + Phosphatidylserine (didodecanoyl, n-C12:0)  (cytoplasm)
   MetaNetX MNXR103266

30. Phosphatidylinositol synthase (Homo sapiens), EC 2.7.8.11
   CDP-diacylglycerol(2-) + Myo-Inositol -> CMP + H+ + 1-phosphatidyl-1D-myo-inositol(1-)  (cytoplasm)
   Genes: ECU01_1000
   Rhea 11583, 11582; KEGG R01802; MetaNetX MNXR96545

31. Phosphatidylinositol 4-kinase, EC 2.7.1.67
   ATP + 1-phosphatidyl-1D-myo-inositol(1-) -> ADP + H+ + 1-phosphatidyl-1D-myo-inositol 4-phosphate(3-)  (cytoplasm)
   Genes: ECU03_1100 or ECU11_0450
   Rhea 19879, 19877; KEGG R03361; MetaNetX MNXR102843

32. Phosphatidylinositol 4-phosphate 5-kinase, EC 2.7.1.68
   ATP + 1-phosphatidyl-1D-myo-inositol 4-phosphate(3-) -> ADP + H+ + Phosphatidylinositol 4,5-bisphosphate  (cytoplasm)
   Genes: ECU03_0330
   Rhea 14428, 14426; KEGG R03469; MetaNetX MNXR102789

33. Sulfite reductase
   5 H+ + 3 NADH + Sulfite -> 3 H2O + Hydrogen sulfide + 3 NAD+  (cytoplasm)
   KEGG R10146; MetaNetX MNXR104457

Genes: ECU01_1000, ECU01_1380, ECU03_0330, ECU03_1100, ECU11_0450

Subsystem: Glycerophospholipid metabolism